One subsystem of 272831.7 (emmamglass/PATHGENN), a genome-scale metabolic model of Neisseria meningitidis FAM18: 7 reactions and 9 genes.
The model file names no subsystems; reactions are grouped by the subsystem or pathway that their identifiers have in BiGG, VMH, KEGG or MetaCyc, so a group may be only a fragment of its pathway.
Identifiers like nmp:NMBB_1184 are KEGG genes, often of other species, which seem to stand in for this genome's matching genes.

1. 5,10-methylenetetrahydromethanopterin:glycine hydroxymethyltransferase, EC 2.1.2.-, 2.1.2.1
   H4MPT + L-Serine <=> 5,10-Methylenetetrahydromethanopterin + H2O + Glycine  (cytosol)
   Genes: nmp:NMBB_1184

2. rxn07849, EC 1.2.99.5
   Formylmethanofuran + H2O <=> Methanofuran + Formate  (cytosol)
   Genes: mhaz:BHR79_08810 or mfo:Metfor_0930 or has:Halsa_2209

3. Formate dehydrogenase (NADP+), EC 1.17.1.10, 1.2.1.43
   NADP + Formate => NADPH + CO2  (cytosol)
   Genes: geb:GM18_3695

4. S-FORMYLGLUTATHIONE-HYDROLASE-RXN, EC 3.1.2.12
   H2O + S-Formylglutathione <=> GSH + Formate + H+  (cytosol)
   Genes: nmc:NMC1242

5. RXN-2962, EC 1.-.-.-, 1.1.1.284
   S-(Hydroxymethyl)glutathione + NAD <=> S-Formylglutathione + NADH + H+  (cytosol)
   Genes: nme:NMB1304

6. Fructose-Bisphosphate Aldolase, Putative, EC 4.1.2.13
   Glycerone-phosphate + Glyceraldehyde3-phosphate <=> D-fructose-1,6-bisphosphate  (cytosol)
   Genes: nmd:NMBG2136_0351

7. Fructose-1,6-Bisphosphatase, Putative / D-Fructose-1,6-Bisphosphate 1-Phosphohydrolase, Putative / Fbpase, Putative, EC 3.1.3.11
   D-fructose-1,6-bisphosphate + H2O <=> Phosphate + D-fructose-6-phosphate  (cytosol)
   Genes: nma:NMA1259

Subsystem: Methane metabolism